One subsystem of iECED1_1282 (pascalaldo/bigg_models_data), a genome-scale metabolic model of an organism or community that the file does not name: 3 reactions and 3 genes.

reaction | equation | compartment | EC | gene rule | PMID
Piperideine dehydrogenase | Piperideine + NAD+ + 2 H2O → H+ + NADH + 5-Aminopentanoate | cytosol | 1.5.1 | ECED1_3786 | -
glutarate-semialdehyde:NAD+ oxidoreductase | NAD+ + H2O + 5-Oxopentanoate ⇌ 2 H+ + NADH + Glutarate | cytosol | 1.2.1.20 | ECED1_3114 | -
glutaryl-CoA synthetase | ATP + CoA + Glutarate → Phosphate + ADP + Glutaryl-CoA | cytosol | 6.2.1.6 | ECED1_0698 | -

Subsystem: Lysine Metabolism